Polyketide sugar unit biosynthesis - Alcanivorax sp. NBRC 101098
KEGG pathway aln00523
Organism: Alcanivorax sp. NBRC 101098 (Prokaryotes > Bacteria > other Gammaproteobacteria > Alcanivorax)
The steps and any description are KEGG's general ones. This genome's genes are matched to them by orthology.
Class: Metabolism > Metabolism of terpenoids and polyketides

dTDP-L-Rha biosynthesis, Glc-1P => dTDP-L-Rha (module M00793, complete in this genome):
1) D-Glucose 1-phosphate => dTDP-glucose. dTTP + D-Glucose 1-phosphate <=> Diphosphate + dTDP-glucose (R02328, EC 2.7.7.24). Catalysed by glucose-1-phosphate thymidylyltransferase: AS19_09720.
2) dTDP-glucose => dTDP-4-oxo-6-deoxy-D-glucose. dTDP-glucose <=> dTDP-4-oxo-6-deoxy-D-glucose + H2O (R06513, EC 4.2.1.46). Catalysed by dTDP-glucose 4,6-dehydratase: AS19_09700.
3) dTDP-4-oxo-6-deoxy-D-glucose <=> dTDP-4-dehydro-beta-L-rhamnose (R06514, EC 5.1.3.13). Catalysed by dTDP-4-dehydrorhamnose 3,5-epimerase: AS19_09730.
4) dTDP-4-dehydro-beta-L-rhamnose => dTDP-L-rhamnose. dTDP-L-rhamnose + NADP+ <=> dTDP-4-dehydro-beta-L-rhamnose + NADPH + H+ (R02777, EC 1.1.1.133). Catalysed by dTDP-4-dehydrorhamnose reductase: AS19_09710.

Modules complete in this genome:
  dTDP-L-Rha biosynthesis, Glc-1P => dTDP-L-Rha (M00793)
